Generic genome-scale metabolic model of Homo sapiens (QuantitativeBiology/ai-hackathon-humangem): Aminoacyl-tRNA biosynthesis
Organism: Homo sapiens
21 reactions and 21 genes.

1. L-Tyrosine:tRNA(Tyr) ligase (AMP-forming) (MAR05130), EC 6.1.1.1
   ATP + tRNA(tyr) + tyrosine -> AMP + L-tyrosyl-tRNA(tyr) + PPi  (cytosol)
   Genes: YARS1
   Rhea 10220; KEGG R02918; MetaNetX MNXR146618

2. L-Alanine:tRNA(Ala) ligase (AMP-forming) (MAR05131), EC 6.1.1.7
   alanine + ATP + tRNA(ala) -> AMP + L-alanyl-tRNA(ala) + PPi  (cytosol)
   Genes: AARS1
   Rhea 12540; KEGG R03038; MetaNetX MNXR147981

3. L-Arginine:tRNA(Arg) ligase (AMP-forming) (MAR05132), EC 6.1.1.19
   arginine + ATP + tRNA(arg) -> AMP + L-arginyl-tRNA(arg) + PPi  (cytosol)
   Genes: RARS1
   Rhea 20301; KEGG R03646; MetaNetX MNXR153020

4. L-Asparagine:tRNA(Asn) ligase (AMP-forming) (MAR05133), EC 6.1.1.22
   asparagine + ATP + tRNA(asn) -> AMP + L-asparaginyl-tRNA(asn) + PPi  (cytosol)
   Genes: NARS1
   Rhea 11180; KEGG R03648; MetaNetX MNXR153030

5. L-Aspartate:tRNA(Asp) ligase (AMP-forming) (MAR05134), EC 6.1.1.12
   aspartate + ATP + tRNA(asp) -> AMP + L-aspartyl-tRNA(asp) + PPi  (cytosol)
   Genes: DARS1
   Rhea 18349; KEGG R05577

6. L-Cysteine:tRNA(Cys) ligase (AMP-forming) (MAR05135), EC 6.1.1.16
   ATP + cysteine + tRNA(cys) -> AMP + L-cysteinyl-tRNA(cys) + PPi  (cytosol)
   Genes: CARS1
   Rhea 17773; KEGG R03650; MetaNetX MNXR153297

7. L-Glutamine:tRNA(Gln) ligase (AMP-forming) (MAR05136), EC 6.1.1.18
   ATP + glutamine + tRNA(gln) -> AMP + L-glutaminyl-tRNA(gln) + PPi  (cytosol)
   Genes: QARS1
   Rhea 20121; KEGG R03652; MetaNetX MNXR145063

8. L-glutamate:tRNA(Glu) ligase (AMP-forming) (MAR05137), EC 6.1.1.17
   ATP + glutamate + tRNA(glu) -> AMP + L-glutamyl-tRNA(glu) + PPi  (cytosol)
   Genes: EPRS1
   Rhea 18397; KEGG R05578; MetaNetX MNXR145083

9. glycine:tRNA(Gly) ligase (AMP-forming) (MAR05138), EC 6.1.1.14
   ATP + glycine + tRNA(gly) -> AMP + glycyl-tRNA(gly) + PPi  (cytosol)
   Genes: GARS1
   Rhea 16014, 16013; KEGG R03654; MetaNetX MNXR145098

10. L-Histidine:tRNA(His) ligase (AMP-forming) (MAR05139), EC 6.1.1.21
   ATP + histidine + tRNA(his) -> AMP + L-histidyl-tRNA(his) + PPi  (cytosol)
   Genes: HARS1
   Rhea 17313; KEGG R03655; MetaNetX MNXR145213

11. L-Isoleucine:tRNA(Ile) ligase (AMP-forming) (MAR05140), EC 6.1.1.5
   ATP + isoleucine + tRNA(ile) -> AMP + L-isoleucyl-tRNA(ile) + PPi  (cytosol)
   Genes: IARS1
   Rhea 11060; KEGG R03656; MetaNetX MNXR145295

12. L-Leucine:tRNA(Leu) ligase (AMP-forming) (MAR05141), EC 6.1.1.4
   ATP + leucine + tRNA(leu) -> AMP + L-leucyl-tRNA(leu) + PPi  (cytosol)
   Genes: LARS1
   Rhea 11688; KEGG R03657; MetaNetX MNXR145432

13. L-lysine:tRNALys ligase (AMP-forming) (MAR05142), EC 6.1.1.6
   ATP + lysine + tRNA(lys) -> AMP + L-lysyl-tRNA(lys) + PPi  (cytosol)
   Genes: KARS1
   Rhea 20792; KEGG R03658; MetaNetX MNXR145486

14. L-Methionine:tRNAMet ligase (AMP-forming) (MAR05143), EC 6.1.1.10
   ATP + methionine + tRNA(met) -> AMP + L-methionyl-tRNA(met) + PPi  (cytosol)
   Genes: MARS1
   Rhea 13481; KEGG R03659; MetaNetX MNXR145600

15. 10-Formyltetrahydrofolate:L-methionyl-tRNA N-formyltransferase (MAR05144), EC 2.1.2.9
   10-formyl-THF + L-methionyl-tRNA(met) -> N-formylmethionyl-tRNA + THF  (cytosol)
   Genes: MTFMT
   Rhea 24380; KEGG R03940

16. L-Phenylalanine:tRNA(Ala) ligase (AMP-forming) (MAR05145), EC 6.1.1.20
   ATP + phenylalanine + tRNA(phe) -> AMP + L-phenylalanyl-tRNA(phe) + PPi  (cytosol)
   Genes: FARSB and FARSA
   Rhea 19413; KEGG R03660; MetaNetX MNXR146001

17. L-proline:tRNA(Pro) ligase (AMP-forming) (MAR05146), EC 6.1.1.15
   ATP + proline + tRNA(pro) -> AMP + L-prolyl-tRNA(pro) + PPi  (cytosol)
   Genes: EPRS1
   Rhea 14305; KEGG R03661; MetaNetX MNXR146137

18. L-Serine:tRNA(Ser) ligase (AMP-forming) (MAR05147), EC 6.1.1.11
   ATP + serine + tRNA(ser) -> AMP + L-seryl-tRNA(ser) + PPi  (cytosol)
   Genes: SARS1
   Rhea 12292; KEGG R03662; MetaNetX MNXR146418

19. L-Threonine:tRNA(Thr) ligase (AMP-forming) (MAR05148), EC 6.1.1.3
   ATP + threonine + tRNA(thr) -> AMP + L-threonyl-tRNA(thr) + PPi  (cytosol)
   Genes: TARS1
   Rhea 24624; KEGG R03663; MetaNetX MNXR146548

20. L-Tryptophan -tRNA(Trp) ligase (AMP-forming) (MAR05149), EC 6.1.1.2
   ATP + tRNA(trp) + tryptophan -> AMP + L-tryptophanyl-tRNA(trp) + PPi  (cytosol)
   Genes: WARS1
   Rhea 24080; KEGG R03664; MetaNetX MNXR146604

21. L-Valine:tRNAVal ligase (AMP-forming) (MAR05150), EC 6.1.1.9
   ATP + tRNA(val) + valine -> AMP + L-valyl-tRNA(val) + PPi  (cytosol)
   Genes: VARS1
   Rhea 10704; KEGG R03665; MetaNetX MNXR146738